KBase model GCF_000736415.1: Transport, extracellular
Organism: Campylobacter iguaniorum
3 reactions and 2 genes.
The model file names no subsystems; reactions are grouped by the subsystem or pathway that their identifiers have in BiGG, VMH, KEGG or MetaCyc, so a group may be only a fragment of its pathway.

reaction | equation | compartment | EC | gene rule | PMID
rxn09674_c0: L-lysine reversible transport via proton symport | L-Lysine [extracellular space] + H+ [extracellular space] <-> L-Lysine [cytosol] + H+ [cytosol] | several | - | CIG1485E_RS08580 | -
rxn05313_c0: phosphate transport in/out via three Na+ symporter | Phosphate [extracellular space] + 3 Na+ [extracellular space] <-> Phosphate [cytosol] + 3 Na+ [cytosol] | several | 2.A.58.-.- | CIG1485E_RS06505 | -
rxn05514_c0: calcium transport in/out via proton antiporter | Ca2+ [extracellular space] + H+ [cytosol] -> Ca2+ [cytosol] + H+ [extracellular space] | several | 2.A.19.-.- | - | -

Genes: CIG1485E_RS08580, CIG1485E_RS06505